2,3-dihydroxybenzoate biosynthesis in an organism or community that the file does not name
Subsystem of output_orthofinder_from_ec042 (PaulineGHG/aucomana), a genome-scale metabolic model of an organism or community that the file does not name. It holds 3 reactions and 6 genes.

reaction | equation | compartment | EC | gene rule | PMID
ISOCHORSYN-RXN: isochorismate synthase | chorismate ⇌ isochorismate | cytosol | - | (ECIAI1_2343) or (ECIAI1_0577) | -
ISOCHORMAT-RXN: putative isochorismatase | H2O + isochorismate → pyruvate + (2S,3S)-2,3-dihydroxy-2,3-dihydrobenzoate | cytosol | - | (ECIAI1_1954) or (ECIAI1_0937) or (ECIAI1_0579) | -
DHBDEHYD-RXN: 2,3-dihydro-2,3-dihydroxybenzoate dehydrogenase | (2S,3S)-2,3-dihydroxy-2,3-dihydrobenzoate + NAD+ → 2,3-dihydroxybenzoate + NADH + H+ | cytosol | - | ECIAI1_0580 | -